AGORA2 Escherichia coli TW15901: Thiamine metabolism
Organism: Escherichia coli TW15901
14 reactions and 14 genes.

1. 4-amino-5-hydroxymethyl-2-methylpyrimidine synthetase (AHMMPS)
   5-amino-1-(5-phospho-D-ribosyl)imidazole + H2O → 4-Amino-5-hydroxymethyl-2-methylpyrimidine + glycolaldehyde + 0.5 O2 + phosphate  (cytosol)
   Genes: BD75_RS02075

2. hydroxymethylpyrimidine kinase (ATP) (HMPK1), EC 2.7.1.49
   4-Amino-5-hydroxymethyl-2-methylpyrimidine + ATP → 4-Amino-2-methyl-5-phosphomethylpyrimidine + ADP + H+  (cytosol)
   Genes: BD75_RS11270

3. phosphomethylpyrimidine kinase (PMPK), EC 2.7.4.7
   4-Amino-2-methyl-5-phosphomethylpyrimidine + ATP → 2-Methyl-4-amino-5-hydroxymethylpyrimidine diphosphate + ADP  (cytosol)
   Genes: 1005562.3.2419_18.peg

4. thiamine-phosphate diphosphorylase (TMPPP), EC 2.5.1.3
   2-Methyl-4-amino-5-hydroxymethylpyrimidine diphosphate + 4-Methyl-5-(2-phosphoethyl)-thiazole + H+ → Diphosphate + Thiamin monophosphate  (cytosol)
   Genes: BD75_RS02080

5. Thiamin Phosphatase (THMP), EC 3.1.3.1, 3.1.3.100, 3.1.3.2
   H2O + Thiamin monophosphate → phosphate + Thiamin  (cytosol)

6. thiamine kinase (TMK), EC 2.7.1.89
   ATP + Thiamin → ADP + H+ + Thiamin monophosphate  (cytosol)
   Genes: BD75_RS16125

7. thiamine-phosphate kinase (TMPK), EC 2.7.4.16
   ATP + Thiamin monophosphate → ADP + Thiamine diphosphate  (cytosol)
   Genes: BD75_RS20280

8. Thiamine-phosphate diphosphorylase (TMPPP_1)
   2-Methyl-4-amino-5-hydroxymethylpyrimidine diphosphate + 4-Methyl-5-[2-(phosphonooxy)ethyl]-1,3-thiazole-2-carboxylate + 2 H+ ⇌ CO2 + Diphosphate + Thiamin monophosphate  (cytosol)
   Genes: 1005562.3.4427_5.peg

9. 4-amino-2-methyl-5-phosphomethylpyrimidine synthetase (AMPMS2)
   5-amino-1-(5-phospho-D-ribosyl)imidazole + H2O + NAD+ → 4-Amino-2-methyl-5-phosphomethylpyrimidine + 2 Formate + 3 H+ + NADH  (cytosol)

10. 4-amino-2-methyl-5-phosphomethylpyrimidine synthetase (AMPMS3)
   5-amino-1-(5-phospho-D-ribosyl)imidazole + S-Adenosyl-L-methionine → 4-Amino-2-methyl-5-phosphomethylpyrimidine + carbon monoxide + 5-Deoxyadenosine + Formate + 2 H+ + L-methionine  (cytosol)
   Genes: 1005562.3.4428_16.peg

11. hydroxyethylthiazole kinase (HETZK), EC 2.7.1.50
   4-Methyl-5-(2-hydroxyethyl)-thiazole + ATP → 4-Methyl-5-(2-phosphoethyl)-thiazole + ADP + H+  (cytosol)
   Genes: BD75_RS11265

12. tRNA uracil 4-sulfurtransferase (THII)
   Adenylyl-[ThiS protein] + S-sulfanylcysteine-[IscS protein] + NADPH ⇌ AMP + HS-[IscS protein] + NADP+ + Thiocarboxy-[ThiS protein]  (cytosol)
   Genes: 1005562.3.443_15.peg

13. Thiazole synthase (DXYTST)
   1-deoxy-D-xylulose 5-phosphate + Iminoglycine + Thiocarboxy-[ThiS protein] ⇌ 2-[(2R,5Z)-2-Carboxy-4-methylthiazol-5(2H)-ylidene]ethyl phosphate + 2 H2O + H+ + [ThiS protein]  (cytosol)
   Genes: 1005562.3.4424.peg

14. thiazole phosphate synthesis (THZPSN)
   ATP + L-cysteine + 1-deoxy-D-xylulose 5-phosphate + L-tyrosine → 4-Hydroxy-benzyl alcohol + 4-Methyl-5-(2-phosphoethyl)-thiazole + L-alanine + AMP + CO2 + H2O + H+ + Diphosphate  (cytosol)
   Genes: BD75_RS02090 and unknown genes and BD75_RS02095 and unknown gene and BD75_RS02085